adenine and adenosine salvage III in an organism or community that the file does not name
Subsystem of output_orthofinder_from_LF82 (PaulineGHG/aucomana), a genome-scale metabolic model of an organism or community that the file does not name. It holds 4 reactions and 4 genes.

reaction | equation | compartment | EC | gene rule | PMID
ADENODEAMIN-RXN: adenosine deaminase | adenosine + H+ + H2O → inosine + ammonium | cytosol | - | EC042_1791 | -
INOPHOSPHOR-RXN: Purine nucleoside phosphorylase deoD-type | inosine + phosphate ⇌ hypoxanthine + α-D-ribose-1-phosphate | cytosol | - | EC042_4881 | -
HYPOXANPRIBOSYLTRAN-RXN: hypoxanthine phosphoribosyltransferase | hypoxanthine + 5-phospho-α-D-ribose 1-diphosphate → IMP + diphosphate | cytosol | - | (EC042_0124) or (EC042_0299) | -
ADENPHOSPHOR-RXN: Purine nucleoside phosphorylase deoD-type | adenosine + phosphate ⇌ adenine + α-D-ribose-1-phosphate | cytosol | - | EC042_4881 | -